Fatty acid biosynthesis in an organism or community that the file does not name
Subsystem of BOFsensitivity_HTf1 (jdtibochab/sensitivityAnalysis), a genome-scale metabolic model of an organism or community that the file does not name. It holds 59 reactions and 16 genes.

- (R)-3-Hydroxydecanoyl-[acyl-carrier protein] <-> H2O + trans-Dec-2-enoyl-[acyl-carrier protein] in the chloroplast. 3-hydroxyacyl-[acyl-carrier-protein] dehydratase (n-C10:0) (EC 4.2.1.60, 2.3.1.-), encoded by genemark_Scaffold_793-abinit-gene-0.10. Nichols presents the lipid profile of Chlorella vulgaris, and this reaction must be present to achieve the lipid profile. Literature, homology model, and subcellular prediction methods indicate that this reaction takes place in the chloroplast. Gene matches with C. variabilis and C reinhardtii. Reaction from C. reinhardtii.
- H+ + NADH + trans-Dec-2-enoyl-[acyl-carrier protein] -> Decanoyl-ACP (n-C10:0ACP) + NAD+ in the chloroplast. enoyl-[acyl-carrier-protein] reductase (NADH) (n-C10:0) (EC 1.3.1.9, 2.3.1.-), encoded by maker_Scaffold_224-augustus-gene-0.64. Saito determined that the Enoyl-ACP reductase of C. vulgaris uses NADH exclusively as a cofactor and not NADPH. Nichols presents the lipid profile of Chlorella vulgaris, and this reaction must be present to achieve the lipid profile. Literature, homology model, and subcellular prediction methods indicate that this reaction takes place in the chloroplast. Gene matches with C. variabilis and C. subellipsoidea. Reaction from C. reinhardtii.
- Decanoyl-ACP (n-C10:0ACP) + Malonyl-[acyl-carrier protein] -> 3-Oxododecanoyl-[acyl-carrier protein] + acyl carrier protein + CO2 in the chloroplast. 3-oxoacyl-[acyl-carrier-protein] synthase (n-C12:0) (EC 2.3.1.180, 2.3.1.41, 2.3.1.-), encoded by (genemark_Scaffold_2003-abinit-gene-0.4) or (maker_Scaffold_805-augustus-gene-0.126) or (maker_Scaffold_3095-snap-gene-0.8). Nichols presents the lipid profile of Chlorella vulgaris, and this reaction must be present to achieve the lipid profile. Literature, homology model, and subcellular prediction methods indicate that this reaction takes place in the chloroplast. Gene matches with C. variabilis, C. subellipsoidea, and C reinhardtii. Reaction from C. reinhardtii.
- 3-Oxododecanoyl-[acyl-carrier protein] + H+ + NADPH <-> (R)-3-Hydroxydodecanoyl-[acyl-carrier protein] + NADP+ in the chloroplast. 3-oxoacyl-[acyl-carrier-protein] reductase (n-C12:0) (EC 1.1.1.100, 2.3.1.-), encoded by (maker_Scaffold_945-augustus-gene-0.41) or (maker_Scaffold_102-augustus-gene-0.32). Nichols presents the lipid profile of Chlorella vulgaris, and this reaction must be present to achieve the lipid profile. Literature, homology model, and subcellular prediction methods indicate that this reaction takes place in the chloroplast. Gene matches with C. variabilis, C. subellipsoidea, and C reinhardtii. Reaction from C. reinhardtii.
- (R)-3-Hydroxydodecanoyl-[acyl-carrier protein] <-> H2O + trans-Dodec-2-enoyl-[acyl-carrier protein] in the chloroplast. 3-hydroxyacyl-[acyl-carrier-protein] dehydratase (n-C12:0) (EC 4.2.1.60, 2.3.1.-), encoded by genemark_Scaffold_793-abinit-gene-0.10. Nichols presents the lipid profile of Chlorella vulgaris, and this reaction must be present to achieve the lipid profile. Literature, homology model, and subcellular prediction methods indicate that this reaction takes place in the chloroplast. Gene matches with C. variabilis and C reinhardtii. Reaction from C. reinhardtii.
- H+ + NADH + trans-Dodec-2-enoyl-[acyl-carrier protein] -> Dodecanoyl-ACP (n-C12:0ACP) + NAD+ in the chloroplast. enoyl-[acyl-carrier-protein] reductase (NADH) (n-C12:0) (EC 1.3.1.9, 2.3.1.-), encoded by maker_Scaffold_224-augustus-gene-0.64. Saito determined that the Enoyl-ACP reductase of C. vulgaris uses NADH exclusively as a cofactor and not NADPH. Nichols presents the lipid profile of Chlorella vulgaris, and this reaction must be present to achieve the lipid profile. Literature, homology model, and subcellular prediction methods indicate that this reaction takes place in the chloroplast. Gene matches with C. variabilis and C. subellipsoidea. Reaction from C. reinhardtii.
- Dodecanoyl-ACP (n-C12:0ACP) + Malonyl-[acyl-carrier protein] -> 3-Oxotetradecanoyl-[acyl-carrier protein] + acyl carrier protein + CO2 in the chloroplast. 3-oxoacyl-[acyl-carrier-protein] synthase (n-C14:0) (EC 2.3.1.180, 2.3.1.41, 2.3.1.-), encoded by (genemark_Scaffold_2003-abinit-gene-0.4) or (maker_Scaffold_805-augustus-gene-0.126) or (maker_Scaffold_3095-snap-gene-0.8). Nichols presents the lipid profile of Chlorella vulgaris, and this reaction must be present to achieve the lipid profile. Literature, homology model, and subcellular prediction methods indicate that this reaction takes place in the chloroplast. Gene matches with C. variabilis, C. subellipsoidea, and C reinhardtii. Reaction from C. reinhardtii.
- 3-Oxotetradecanoyl-[acyl-carrier protein] + H+ + NADPH <-> (R)-3-Hydroxytetradecanoyl-[acyl-carrier protein] + NADP+ in the chloroplast. 3-oxoacyl-[acyl-carrier-protein] reductase (n-C14:0) (EC 1.1.1.100, 2.3.1.-), encoded by (maker_Scaffold_945-augustus-gene-0.41) or (maker_Scaffold_102-augustus-gene-0.32). Nichols presents the lipid profile of Chlorella vulgaris, and this reaction must be present to achieve the lipid profile. Literature, homology model, and subcellular prediction methods indicate that this reaction takes place in the chloroplast. Gene matches with C. variabilis, C. subellipsoidea, and C reinhardtii. Reaction from C. reinhardtii.
- (R)-3-Hydroxytetradecanoyl-[acyl-carrier protein] <-> H2O + trans-Tetradec-2-enoyl-[acyl-carrier protein] in the chloroplast. 3-hydroxyacyl-[acyl-carrier-protein] dehydratase (n-C14:0) (EC 2.3.1.-), encoded by genemark_Scaffold_793-abinit-gene-0.10. Nichols presents the lipid profile of Chlorella vulgaris, and this reaction must be present to achieve the lipid profile. Literature, homology model, and subcellular prediction methods indicate that this reaction takes place in the chloroplast. Gene matches with C. variabilis and C reinhardtii. Reaction from C. reinhardtii.
- H+ + NADH + trans-Tetradec-2-enoyl-[acyl-carrier protein] -> Myristoyl-ACP (n-C14:0ACP) + NAD+ in the chloroplast. enoyl-[acyl-carrier-protein] reductase (NADH) (n-C14:0) (EC 1.3.1.9, 2.3.1.-), encoded by maker_Scaffold_224-augustus-gene-0.64. Saito determined that the Enoyl-ACP reductase of C. vulgaris uses NADH exclusively as a cofactor and not NADPH. Nichols presents the lipid profile of Chlorella vulgaris, and this reaction must be present to achieve the lipid profile. Literature, homology model, and subcellular prediction methods indicate that this reaction takes place in the chloroplast. Gene matches with C. variabilis and C. subellipsoidea. Reaction from C. reinhardtii.
- Malonyl-[acyl-carrier protein] + Myristoyl-ACP (n-C14:0ACP) -> 3-Oxohexadecanoyl-[acyl-carrier protein] + acyl carrier protein + CO2 in the chloroplast. 3-oxoacyl-[acyl-carrier-protein] synthase (n-C16:0) (EC 2.3.1.180, 2.3.1.41, 2.3.1.-), encoded by (genemark_Scaffold_2003-abinit-gene-0.4) or (maker_Scaffold_805-augustus-gene-0.126) or (maker_Scaffold_3095-snap-gene-0.8). Nichols presents the lipid profile of Chlorella vulgaris, and this reaction must be present to achieve the lipid profile. Literature, homology model, and subcellular prediction methods indicate that this reaction takes place in the chloroplast. Gene matches with C. variabilis, C. subellipsoidea, and C reinhardtii. Reaction from C. reinhardtii.
- 3-Oxohexadecanoyl-[acyl-carrier protein] + H+ + NADPH <-> R-3-hydroxypalmitoyl-[acyl-carrier protein] + NADP+ in the chloroplast. 3-oxoacyl-[acyl-carrier-protein] reductase (n-C16:0) (EC 1.1.1.100, 2.3.1.-), encoded by (maker_Scaffold_945-augustus-gene-0.41) or (maker_Scaffold_102-augustus-gene-0.32). Nichols presents the lipid profile of Chlorella vulgaris, and this reaction must be present to achieve the lipid profile. Literature, homology model, and subcellular prediction methods indicate that this reaction takes place in the chloroplast. Gene matches with C. variabilis, C. subellipsoidea, and C reinhardtii. Reaction from C. reinhardtii.
- R-3-hydroxypalmitoyl-[acyl-carrier protein] <-> H2O + trans-Hexadec-2-enoyl-[acyl-carrier protein] in the chloroplast. 3-hydroxyacyl-[acyl-carrier-protein] dehydratase (n-C16:0) (EC 2.3.1.-), encoded by genemark_Scaffold_793-abinit-gene-0.10. Nichols presents the lipid profile of Chlorella vulgaris, and this reaction must be present to achieve the lipid profile. Literature, homology model, and subcellular prediction methods indicate that this reaction takes place in the chloroplast. Gene matches with C. variabilis and C reinhardtii. Reaction from C. reinhardtii.
- H+ + NADH + trans-Hexadec-2-enoyl-[acyl-carrier protein] -> NAD+ + Palmitoyl-ACP (n-C16:0ACP) in the chloroplast. enoyl-[acyl-carrier-protein] reductase (NADH) (n-C16:0) (EC 1.3.1.9, 2.3.1.-), encoded by maker_Scaffold_224-augustus-gene-0.64. Saito determined that the Enoyl-ACP reductase of C. vulgaris uses NADH exclusively as a cofactor and not NADPH. Nichols presents the lipid profile of Chlorella vulgaris, and this reaction must be present to achieve the lipid profile. Literature, homology model, and subcellular prediction methods indicate that this reaction takes place in the chloroplast. Gene matches with C. variabilis and C. subellipsoidea. Reaction from C. reinhardtii.
- Malonyl-[acyl-carrier protein] + Palmitoyl-ACP (n-C16:0ACP) -> 3-Oxooctadecanoyl-[acyl-carrier protein] + acyl carrier protein + CO2 in the chloroplast. 3-oxoacyl-[acyl-carrier-protein] synthase (n-C18:0) (EC 2.3.1.-, 2.3.1.41), encoded by (genemark_Scaffold_2003-abinit-gene-0.4) or (maker_Scaffold_805-augustus-gene-0.126) or (maker_Scaffold_3095-snap-gene-0.8). Nichols presents the lipid profile of Chlorella vulgaris, and this reaction must be present to achieve the lipid profile. Literature, homology model, and subcellular prediction methods indicate that this reaction takes place in the chloroplast. Gene matches with C. variabilis, C. subellipsoidea, and C reinhardtii. Reaction from C. reinhardtii.
- 3-Oxooctadecanoyl-[acyl-carrier protein] + H+ + NADPH -> (R)-3-Hydroxyoctadecanoyl-[acyl-carrier protein] + NADP+ in the chloroplast. 3-oxoacyl-[acyl-carrier-protein] reductase (n-C18:0) (EC 1.1.1.100, 2.3.1.-), encoded by (maker_Scaffold_945-augustus-gene-0.41) or (maker_Scaffold_102-augustus-gene-0.32). Nichols presents the lipid profile of Chlorella vulgaris, and this reaction must be present to achieve the lipid profile. Literature, homology model, and subcellular prediction methods indicate that this reaction takes place in the chloroplast. Gene matches with C. variabilis, C. subellipsoidea, and C reinhardtii. Reaction from C. reinhardtii.
- (R)-3-Hydroxyoctadecanoyl-[acyl-carrier protein] -> H2O + trans-octadec-2-enoyl-[acyl-carrier protein] in the chloroplast. 3-hydroxyacyl-[acyl-carrier-protein] dehydratase (n-C18:0) (EC 2.3.1.-), encoded by genemark_Scaffold_793-abinit-gene-0.10. Nichols presents the lipid profile of Chlorella vulgaris, and this reaction must be present to achieve the lipid profile. Literature, homology model, and subcellular prediction methods indicate that this reaction takes place in the chloroplast. Gene matches with C. variabilis and C reinhardtii. Reaction from C. reinhardtii.
- H+ + NADH + trans-octadec-2-enoyl-[acyl-carrier protein] -> NAD+ + Octadecanoyl-ACP (n-C18:0ACP) in the chloroplast. enoyl-[acyl-carrier-protein] reductase (NADH) (n-C18:0) (EC 1.3.1.9, 2.3.1.-, 1.3.1.-), encoded by maker_Scaffold_224-augustus-gene-0.64. Saito determined that the Enoyl-ACP reductase of C. vulgaris uses NADH exclusively as a cofactor and not NADPH. Nichols presents the lipid profile of Chlorella vulgaris, and this reaction must be present to achieve the lipid profile. Literature, homology model, and subcellular prediction methods indicate that this reaction takes place in the chloroplast. Gene matches with C. variabilis and C. subellipsoidea. Reaction from C. reinhardtii.
- 2 Reduced ferredoxin + 2 H+ + O2 + Octadecanoyl-ACP (n-C18:0ACP) -> 2 Oxidized ferredoxin + 2 H2O + cis-octadec-9-enoyl-[acyl-carrier protein] ((9Z)-n-C18:1) in the chloroplast. stearoyl-[acyl-carrier-protein] delta9-desaturase ((9Z)-n-C18:1) (EC 1.14.19.2), encoded by (maker_Scaffold_1751-augustus-gene-0.11) or (maker_Scaffold_1276-augustus-gene-0.38). Nichols presents the lipid profile of Chlorella vulgaris, and this reaction must be present to achieve the lipid profile. Literature, homology model, and subcellular prediction methods indicate that this reaction takes place in the chloroplast. Gene matches with C. variabilis, C. subellipsoidea, and C reinhardtii. Reaction from C. reinhardtii.
- H2O + cis-octadec-9-enoyl-[acyl-carrier protein] ((9Z)-n-C18:1) -> acyl carrier protein + H+ + octadecenoate (18:1(9Z)) in the chloroplast. oleoyl-[acyl-carrier-protein] hydrolase ((9Z)-n-C18:1) (EC 3.1.2.14), encoded by maker_Scaffold_329-augustus-gene-0.180. Nichols presents the lipid profile of Chlorella vulgaris, and this reaction must be present to achieve the lipid profile. Literature, homology model, and subcellular prediction methods indicate that this reaction takes place in the chloroplast. Gene matches with C. variabilis, C. subellipsoidea, and C reinhardtii. Reaction from C. reinhardtii.
- Acetyl-CoA + acyl carrier protein -> Acetyl-ACP + CoA in the chloroplast. beta-ketoacyl-acyl-carrier-protein synthase III (EC 2.3.1.180, 2.3.1.-), encoded by maker_Scaffold_89-snap-gene-1.302. No references. Homology model and subcellular prediction methods indicate that this reaction takes place in the chloroplast. Gene match with C. variabilis. Reaction from C. reinhardtii.
- Acetyl-ACP + Malonyl-[acyl-carrier protein] -> acyl carrier protein + Acetoacetyl-ACP + CO2 in the chloroplast. beta-ketoacyl-ACP synthase (EC 2.3.1.180, 2.3.1.41, 2.3.1.-), encoded by (maker_Scaffold_3095-snap-gene-0.8) or (maker_Scaffold_805-augustus-gene-0.126) or (genemark_Scaffold_2003-abinit-gene-0.4). No references. Homology model and subcellular prediction methods indicate that this reaction takes place in the chloroplast. Gene matches with C. variabilis, C. subellipsoidea, and C reinhardtii. Reaction from C. reinhardtii.
- acyl carrier protein + Malonyl-CoA <-> CoA + Malonyl-[acyl-carrier protein] in the chloroplast. malonyl-CoA:[acyl-carrier-protein] S-malonyltransferase (EC 2.3.1.39, 2.3.1.-), encoded by (genemark_Scaffold_2199-abinit-gene-0.5) or (maker_Scaffold_1114-augustus-gene-0.42). No references. Homology model and subcellular prediction methods indicate that this reaction takes place in the chloroplast. Gene matches with C. variabilis and C. subellipsoidea. Reaction from C. reinhardtii.
- Malonyl-[acyl-carrier protein] + Octanoyl-ACP (n-C8:0ACP) -> 3-Oxodecanoyl-[acyl-carrier protein] + acyl carrier protein + CO2 in the chloroplast. 3-oxoacyl-[acyl-carrier-protein] synthase (n-C10:0) (EC 2.3.1.180, 2.3.1.41, 2.3.1.-), encoded by (genemark_Scaffold_2003-abinit-gene-0.4) or (maker_Scaffold_805-augustus-gene-0.126) or (maker_Scaffold_3095-snap-gene-0.8). Nichols presents the lipid profile of Chlorella vulgaris, and this reaction must be present to achieve the lipid profile. Literature, homology model, and subcellular prediction methods indicate that this reaction takes place in the chloroplast. Gene matches with C. variabilis, C. subellipsoidea, and C reinhardtii. Reaction from C. reinhardtii.
- 3-Oxodecanoyl-[acyl-carrier protein] + H+ + NADPH <-> (R)-3-Hydroxydecanoyl-[acyl-carrier protein] + NADP+ in the chloroplast. 3-oxoacyl-[acyl-carrier-protein] reductase (n-C10:0) (EC 1.1.1.100, 2.3.1.-), encoded by (maker_Scaffold_945-augustus-gene-0.41) or (maker_Scaffold_102-augustus-gene-0.32). Nichols presents the lipid profile of Chlorella vulgaris, and this reaction must be present to achieve the lipid profile. Literature, homology model, and subcellular prediction methods indicate that this reaction takes place in the chloroplast. Gene matches with C. variabilis, C. subellipsoidea, and C reinhardtii. Reaction from C. reinhardtii.
- cis-hexadec-9-enoyl-[acyl-carrier protein] ((9Z)-n-C16:1) + Malonyl-[acyl-carrier protein] -> 3-oxo-cis-vacc-11-enoyl-[acyl-carrier protein] + acyl carrier protein + CO2 in the chloroplast. 3-oxoacyl-[acyl-carrier-protein] synthase ((11Z)-n-C18:1) (EC 2.3.1.-, 2.3.1.41), encoded by (genemark_Scaffold_2003-abinit-gene-0.4) or (maker_Scaffold_805-augustus-gene-0.126) or (maker_Scaffold_3095-snap-gene-0.8). Nichols presents the lipid profile of Chlorella vulgaris, and this reaction must be present to achieve the lipid profile. Literature, homology model, and subcellular prediction methods indicate that this reaction takes place in the chloroplast. Gene matches with C. variabilis, C. subellipsoidea, and C reinhardtii. Reaction from C. reinhardtii.
- 3-oxo-cis-vacc-11-enoyl-[acyl-carrier protein] + H+ + NADPH -> (R)-3-hydroxy-cis-vacc-11-enoyl-[acyl-carrier protein] + NADP+ in the chloroplast. 3-oxoacyl-[acyl-carrier-protein] reductase ((11Z)-n-C18:1) (EC 1.1.1.100, 2.3.1.-), encoded by (maker_Scaffold_945-augustus-gene-0.41) or (maker_Scaffold_102-augustus-gene-0.32). Nichols presents the lipid profile of Chlorella vulgaris, and this reaction must be present to achieve the lipid profile. Literature, homology model, and subcellular prediction methods indicate that this reaction takes place in the chloroplast. Gene matches with C. variabilis, C. subellipsoidea, and C reinhardtii. Reaction from C. reinhardtii.
- (R)-3-hydroxy-cis-vacc-11-enoyl-[acyl-carrier protein] -> H2O + trans-3-cis-11-vacceoyl-[acyl-carrier protein] in the chloroplast. 3-hydroxyacyl-[acyl-carrier-protein] dehydratase ((11Z)-n-C18:1) (EC 2.3.1.-), encoded by genemark_Scaffold_793-abinit-gene-0.10. Nichols presents the lipid profile of Chlorella vulgaris, and this reaction must be present to achieve the lipid profile. Literature, homology model, and subcellular prediction methods indicate that this reaction takes place in the chloroplast. Gene matches with C. variabilis and C reinhardtii. Reaction from C. reinhardtii.
- H+ + NADH + trans-3-cis-11-vacceoyl-[acyl-carrier protein] -> NAD+ + cis-octadec-11-enoyl-[acyl-carrier protein] ((11Z)-n-C18:1) in the chloroplast. enoyl-[acyl-carrier-protein] reductase (NADH) ((11Z)-n-C18:1) (EC 1.3.1.9, 2.3.1.-, 1.3.1.-), encoded by maker_Scaffold_224-augustus-gene-0.64. Saito determined that the Enoyl-ACP reductase of C. vulgaris uses NADH exclusively as a cofactor and not NADPH. Nichols presents the lipid profile of Chlorella vulgaris, and this reaction must be present to achieve the lipid profile. Literature, homology model, and subcellular prediction methods indicate that this reaction takes place in the chloroplast. Gene matches with C. variabilis and C. subellipsoidea. Reaction from C. reinhardtii.
- H2O + cis-octadec-11-enoyl-[acyl-carrier protein] ((11Z)-n-C18:1) -> acyl carrier protein + H+ + octadecenoate (18:1(11Z)) in the chloroplast. oleoyl-[acyl-carrier-protein] hydrolase ((11Z)-n-C18:1) (EC 3.1.2.14), encoded by maker_Scaffold_329-augustus-gene-0.180. Nichols presents the lipid profile of Chlorella vulgaris, and this reaction must be present to achieve the lipid profile. Literature, homology model, and subcellular prediction methods indicate that this reaction takes place in the chloroplast. Gene matches with C. variabilis, C. subellipsoidea, and C reinhardtii. Reaction from C. reinhardtii.
- H+ + NADPH + trans-3-cis-11-vacceoyl-[acyl-carrier protein] -> NADP+ + cis-octadec-11-enoyl-[acyl-carrier protein] ((11Z)-n-C18:1) in the chloroplast. enoyl-[acyl-carrier-protein] reductase (NADPH) ((11Z)-n-C18:1) (EC 1.3.1.10, 2.3.1.-), no gene assigned.
- Butyryl-ACP (n-C4:0ACP) + Malonyl-[acyl-carrier protein] -> 3-Oxohexanoyl-[acyl-carrier protein] + acyl carrier protein + CO2 in the chloroplast. 3-oxoacyl-[acyl-carrier-protein] synthase (n-C6:0) (EC 2.3.1.180, 2.3.1.41, 2.3.1.-), encoded by (genemark_Scaffold_2003-abinit-gene-0.4) or (maker_Scaffold_805-augustus-gene-0.126) or (maker_Scaffold_3095-snap-gene-0.8). Nichols presents the lipid profile of Chlorella vulgaris, and this reaction must be present to achieve the lipid profile. Literature, homology model, and subcellular prediction methods indicate that this reaction takes place in the chloroplast. Gene matches with C. variabilis, C. subellipsoidea, and C reinhardtii. Reaction from C. reinhardtii.
- 3-Oxohexanoyl-[acyl-carrier protein] + H+ + NADPH <-> (R)-3-Hydroxyhexanoyl-[acyl-carrier protein] + NADP+ in the chloroplast. 3-oxoacyl-[acyl-carrier-protein] reductase (n-C6:0) (EC 1.1.1.100, 2.3.1.-), encoded by (maker_Scaffold_945-augustus-gene-0.41) or (maker_Scaffold_102-augustus-gene-0.32). Nichols presents the lipid profile of Chlorella vulgaris, and this reaction must be present to achieve the lipid profile. Literature, homology model, and subcellular prediction methods indicate that this reaction takes place in the chloroplast. Gene matches with C. variabilis, C. subellipsoidea, and C reinhardtii. Reaction from C. reinhardtii.
- (R)-3-Hydroxyhexanoyl-[acyl-carrier protein] <-> H2O + trans-Hex-2-enoyl-[acyl-carrier protein] in the chloroplast. 3-hydroxyacyl-[acyl-carrier-protein] dehydratase (n-C6:0) (EC 2.3.1.-), encoded by genemark_Scaffold_793-abinit-gene-0.10. Nichols presents the lipid profile of Chlorella vulgaris, and this reaction must be present to achieve the lipid profile. Literature, homology model, and subcellular prediction methods indicate that this reaction takes place in the chloroplast. Gene matches with C. variabilis and C reinhardtii. Reaction from C. reinhardtii.
- H+ + NADH + trans-Hex-2-enoyl-[acyl-carrier protein] -> Hexanoyl-ACP (n-C6:0ACP) + NAD+ in the chloroplast. enoyl-[acyl-carrier-protein] reductase (NADH) (n-C6:0) (EC 1.3.1.9, 2.3.1.-), encoded by maker_Scaffold_224-augustus-gene-0.64. Saito determined that the Enoyl-ACP reductase of C. vulgaris uses NADH exclusively as a cofactor and not NADPH. Nichols presents the lipid profile of Chlorella vulgaris, and this reaction must be present to achieve the lipid profile. Literature, homology model, and subcellular prediction methods indicate that this reaction takes place in the chloroplast. Gene matches with C. variabilis and C. subellipsoidea. Reaction from C. reinhardtii.
- Hexanoyl-ACP (n-C6:0ACP) + Malonyl-[acyl-carrier protein] -> 3-Oxooctanoyl-[acyl-carrier protein] + acyl carrier protein + CO2 in the chloroplast. 3-oxoacyl-[acyl-carrier-protein] synthase (n-C8:0) (EC 2.3.1.180, 2.3.1.41, 2.3.1.-), encoded by (genemark_Scaffold_2003-abinit-gene-0.4) or (maker_Scaffold_805-augustus-gene-0.126) or (maker_Scaffold_3095-snap-gene-0.8). Nichols presents the lipid profile of Chlorella vulgaris, and this reaction must be present to achieve the lipid profile. Literature, homology model, and subcellular prediction methods indicate that this reaction takes place in the chloroplast. Gene matches with C. variabilis, C. subellipsoidea, and C reinhardtii. Reaction from C. reinhardtii.
- 3-Oxooctanoyl-[acyl-carrier protein] + H+ + NADPH <-> (R)-3-Hydroxyoctanoyl-[acyl-carrier protein] + NADP+ in the chloroplast. 3-oxoacyl-[acyl-carrier-protein] reductase (n-C8:0) (EC 1.1.1.100, 2.3.1.-), encoded by (maker_Scaffold_945-augustus-gene-0.41) or (maker_Scaffold_102-augustus-gene-0.32). Nichols presents the lipid profile of Chlorella vulgaris, and this reaction must be present to achieve the lipid profile. Literature, homology model, and subcellular prediction methods indicate that this reaction takes place in the chloroplast. Gene matches with C. variabilis, C. subellipsoidea, and C reinhardtii. Reaction from C. reinhardtii.
- (R)-3-Hydroxyoctanoyl-[acyl-carrier protein] <-> H2O + trans-Oct-2-enoyl-[acyl-carrier protein] in the chloroplast. 3-hydroxyacyl-[acyl-carrier-protein] dehydratase (n-C8:0) (EC 2.3.1.-, 4.2.1.59), encoded by genemark_Scaffold_793-abinit-gene-0.10. Nichols presents the lipid profile of Chlorella vulgaris, and this reaction must be present to achieve the lipid profile. Literature, homology model, and subcellular prediction methods indicate that this reaction takes place in the chloroplast. Gene matches with C. variabilis and C reinhardtii. Reaction from C. reinhardtii.
- H+ + NADH + trans-Oct-2-enoyl-[acyl-carrier protein] -> NAD+ + Octanoyl-ACP (n-C8:0ACP) in the chloroplast. enoyl-[acyl-carrier-protein] reductase (NADH) (n-C8:0) (EC 1.3.1.9, 2.3.1.-), encoded by maker_Scaffold_224-augustus-gene-0.64. Saito determined that the Enoyl-ACP reductase of C. vulgaris uses NADH exclusively as a cofactor and not NADPH. Nichols presents the lipid profile of Chlorella vulgaris, and this reaction must be present to achieve the lipid profile. Literature, homology model, and subcellular prediction methods indicate that this reaction takes place in the chloroplast. Gene matches with C. variabilis and C. subellipsoidea. Reaction from C. reinhardtii.
- H2O + Octanoyl-ACP (n-C8:0ACP) -> acyl carrier protein + H+ + octanoate (n-C8:0) in the chloroplast. fatty-acyl-ACP hydrolase (n-C8:0) (EC 3.1.2.14), encoded by maker_Scaffold_329-augustus-gene-0.180. Nichols presents the lipid profile of Chlorella vulgaris, and this reaction must be present to achieve the lipid profile. Literature, homology model, and subcellular prediction methods indicate that this reaction takes place in the chloroplast. Gene matches with C. variabilis, C. subellipsoidea, and C reinhardtii. Reaction from C. reinhardtii.
- H+ + NADPH + trans-Oct-2-enoyl-[acyl-carrier protein] -> NADP+ + Octanoyl-ACP (n-C8:0ACP) in the chloroplast. enoyl-[acyl-carrier-protein] reductase (NADPH) (n-C8:0) (EC 1.3.1.10, 2.3.1.-), no gene assigned.
- H+ + NADPH + trans-Hex-2-enoyl-[acyl-carrier protein] -> Hexanoyl-ACP (n-C6:0ACP) + NADP+ in the chloroplast. enoyl-[acyl-carrier-protein] reductase (NADPH) (n-C6:0) (EC 1.3.1.10, 2.3.1.-), no gene assigned.
- Acetoacetyl-ACP + H+ + NADPH <-> (R)-3-Hydroxybutanoyl-[acyl-carrier protein] + NADP+ in the chloroplast. 3-oxoacyl-[acyl-carrier-protein] reductase (n-C4:0) (EC 1.1.1.100, 2.3.1.-), encoded by (maker_Scaffold_945-augustus-gene-0.41) or (maker_Scaffold_102-augustus-gene-0.32). Nichols presents the lipid profile of Chlorella vulgaris, and this reaction must be present to achieve the lipid profile. Literature, homology model, and subcellular prediction methods indicate that this reaction takes place in the chloroplast. Gene matches with C. variabilis, C. subellipsoidea, and C reinhardtii. Reaction from C. reinhardtii.
- (R)-3-Hydroxybutanoyl-[acyl-carrier protein] <-> But-2-enoyl-[acyl-carrier protein] + H2O in the chloroplast. 3-hydroxyacyl-[acyl-carrier-protein] dehydratase (n-C4:0) (EC 2.3.1.-), encoded by genemark_Scaffold_793-abinit-gene-0.10. Nichols presents the lipid profile of Chlorella vulgaris, and this reaction must be present to achieve the lipid profile. Literature, homology model, and subcellular prediction methods indicate that this reaction takes place in the chloroplast. Gene matches with C. variabilis and C reinhardtii. Reaction from C. reinhardtii.
- But-2-enoyl-[acyl-carrier protein] + H+ + NADH -> Butyryl-ACP (n-C4:0ACP) + NAD+ in the chloroplast. enoyl-[acyl-carrier-protein] reductase (NADH) (n-C4:0) (EC 1.3.1.9, 2.3.1.-), encoded by maker_Scaffold_224-augustus-gene-0.64. Saito determined that the Enoyl-ACP reductase of C. vulgaris uses NADH exclusively as a cofactor and not NADPH. Nichols presents the lipid profile of Chlorella vulgaris, and this reaction must be present to achieve the lipid profile. Literature, homology model, and subcellular prediction methods indicate that this reaction takes place in the chloroplast. Gene matches with C. variabilis and C. subellipsoidea. Reaction from C. reinhardtii.
- But-2-enoyl-[acyl-carrier protein] + H+ + NADPH -> Butyryl-ACP (n-C4:0ACP) + NADP+ in the chloroplast. enoyl-[acyl-carrier-protein] reductase (NADPH) (n-C4:0) (EC 1.3.1.10), no gene assigned.
- H2O + Octadecanoyl-ACP (n-C18:0ACP) -> acyl carrier protein + H+ + octadecanoate (n-C18:0) in the chloroplast. fatty-acyl-ACP hydrolase (n-C18:0) (EC 3.1.2.14, 2.3.1.-), encoded by maker_Scaffold_329-augustus-gene-0.180. Nichols presents the lipid profile of Chlorella vulgaris, and this reaction must be present to achieve the lipid profile. Literature, homology model, and subcellular prediction methods indicate that this reaction takes place in the chloroplast. Gene matches with C. variabilis, C. subellipsoidea, and C reinhardtii. Reaction from C. reinhardtii.
- 2 Reduced ferredoxin + 2 H+ + O2 + Palmitoyl-ACP (n-C16:0ACP) -> 2 Oxidized ferredoxin + 2 H2O + cis-hexadec-9-enoyl-[acyl-carrier protein] ((9Z)-n-C16:1) in the chloroplast. acyl-[acyl-carrier-protein] delta9-desaturase ((9Z)-n-C16:1) (EC 1.14.19.2), encoded by (maker_Scaffold_1751-augustus-gene-0.11) or (maker_Scaffold_1276-augustus-gene-0.38). Nichols presents the lipid profile of Chlorella vulgaris, and this reaction must be present to achieve the lipid profile. Literature, homology model, and subcellular prediction methods indicate that this reaction takes place in the chloroplast. Gene matches with C. variabilis, C. subellipsoidea, and C reinhardtii. Reaction from C. reinhardtii.
- H2O + cis-hexadec-9-enoyl-[acyl-carrier protein] ((9Z)-n-C16:1) -> acyl carrier protein + H+ + Hexadecenoate (16:1(9Z)) in the chloroplast. fatty-acyl-ACP hydrolase ((9Z)-n-C16:1) (EC 3.1.2.14), encoded by maker_Scaffold_329-augustus-gene-0.180. Nichols presents the lipid profile of Chlorella vulgaris, and this reaction must be present to achieve the lipid profile. Literature, homology model, and subcellular prediction methods indicate that this reaction takes place in the chloroplast. Gene matches with C. variabilis, C. subellipsoidea, and C reinhardtii. Reaction from C. reinhardtii.
- H2O + Palmitoyl-ACP (n-C16:0ACP) -> acyl carrier protein + H+ + Hexadecanoate (n-C16:0) in the chloroplast. fatty-acyl-ACP hydrolase (n-C16:0) (EC 3.1.2.14, 2.3.1.-), encoded by maker_Scaffold_329-augustus-gene-0.180. Nichols presents the lipid profile of Chlorella vulgaris, and this reaction must be present to achieve the lipid profile. Literature, homology model, and subcellular prediction methods indicate that this reaction takes place in the chloroplast. Gene matches with C. variabilis, C. subellipsoidea, and C reinhardtii. Reaction from C. reinhardtii.
- H+ + NADPH + trans-Hexadec-2-enoyl-[acyl-carrier protein] -> NADP+ + Palmitoyl-ACP (n-C16:0ACP) in the chloroplast. enoyl-[acyl-carrier-protein] reductase (NADPH) (n-C16:0) (EC 1.3.1.10, 2.3.1.-), no gene assigned.
- H2O + Myristoyl-ACP (n-C14:0ACP) -> acyl carrier protein + H+ + tetradecanoate (n-C14:0) in the chloroplast. fatty-acyl-ACP hydrolase (n-C14:0) (EC 3.1.2.14), encoded by maker_Scaffold_329-augustus-gene-0.180. Nichols presents the lipid profile of Chlorella vulgaris, and this reaction must be present to achieve the lipid profile. Literature, homology model, and subcellular prediction methods indicate that this reaction takes place in the chloroplast. Gene matches with C. variabilis, C. subellipsoidea, and C reinhardtii. Reaction from C. reinhardtii.
- H+ + NADPH + trans-Tetradec-2-enoyl-[acyl-carrier protein] -> Myristoyl-ACP (n-C14:0ACP) + NADP+ in the chloroplast. enoyl-[acyl-carrier-protein] reductase (NADPH) (n-C14:0) (EC 1.3.1.10, 2.3.1.-), no gene assigned.
- Dodecanoyl-ACP (n-C12:0ACP) + H2O -> acyl carrier protein + Dodecanoate (n-C12:0) + H+ in the chloroplast. fatty-acyl-ACP hydrolase (n-C12:0) (EC 3.1.2.14), encoded by maker_Scaffold_329-augustus-gene-0.180. Nichols presents the lipid profile of Chlorella vulgaris, and this reaction must be present to achieve the lipid profile. Literature, homology model, and subcellular prediction methods indicate that this reaction takes place in the chloroplast. Gene matches with C. variabilis, C. subellipsoidea, and C reinhardtii. Reaction from C. reinhardtii.
- H+ + NADPH + trans-Dodec-2-enoyl-[acyl-carrier protein] -> Dodecanoyl-ACP (n-C12:0ACP) + NADP+ in the chloroplast. enoyl-[acyl-carrier-protein] reductase (NADPH) (n-C12:0) (EC 1.3.1.10, 2.3.1.-), no gene assigned.
- Decanoyl-ACP (n-C10:0ACP) + H2O -> acyl carrier protein + Decanoate (n-C10:0) + H+ in the chloroplast. fatty-acyl-ACP hydrolase (n-C10:0) (EC 3.1.2.14), encoded by maker_Scaffold_329-augustus-gene-0.180. Nichols presents the lipid profile of Chlorella vulgaris, and this reaction must be present to achieve the lipid profile. Literature, homology model, and subcellular prediction methods indicate that this reaction takes place in the chloroplast. Gene matches with C. variabilis, C. subellipsoidea, and C reinhardtii. Reaction from C. reinhardtii.
- H+ + NADPH + trans-Dec-2-enoyl-[acyl-carrier protein] -> Decanoyl-ACP (n-C10:0ACP) + NADP+ in the chloroplast. enoyl-[acyl-carrier-protein] reductase (NADPH) (n-C10:0) (EC 1.3.1.10, 2.3.1.-), no gene assigned.
- Acetyl-CoA + Carboxybiotin-carboxyl-carrier protein <-> Holo-[carboxylase] + Malonyl-CoA in the chloroplast. acetyl-CoA carboxylase (biotin-dependent) (EC 6.4.1.2), encoded by (snap_masked_Scaffold_1320-abinit-gene-0.2) or (maker_Scaffold_756-augustus-gene-0.65). Leyva et al. examines acetyl-CoA carboxylase in Chlorella vulgaris under different growth conditions. Literature, homology model, and subcellular prediction methods indicate that this reaction takes place in the chloroplast. Gene matches with C. variabilis, C. subellipsoidea, and C reinhardtii. Reaction from C. reinhardtii.
- ATP + Holo-[carboxylase] + Bicarbonate -> ADP + Carboxybiotin-carboxyl-carrier protein + Phosphate in the chloroplast. biotin carboxylase (EC 6.3.4.14), encoded by maker_Scaffold_178-augustus-gene-0.124. Leyva et al. examines acetyl-CoA carboxylase and biotin carboxylase in Chlorella vulgaris under different growth conditions. Literature, homology model, and subcellular prediction methods indicate that this reaction takes place in the chloroplast. Gene matches with C. variabilis, C. subellipsoidea, and C reinhardtii. Reaction from C. reinhardtii.